Cardiolipin Biosynthesis CL(14:1(11Z)/16:1(9Z)/16:1(11Z)/16:1(9Z)) (SMP0009294, PW010152)

Organism: Saccharomyces cerevisiae
Category: Metabolite Pathway / Metabolic

Reactions:
1. Hydrogen Ion + Glycerone phosphate + NADPH => NADP + Glycerol 3-phosphate
2. (2E)-Hexadecenoyl-CoA + Glycerol 3-phosphate => Coenzyme A + 1-palmitoylglycerol 3-phosphate; enzyme: Glycerol-3-phosphate O-acyltransferase (GPT2, SCT1)
3. Palmityl-CoA + 1-palmitoylglycerol 3-phosphate => Coenzyme A + PA(14:1(11Z)/16:1(9Z)); enzyme: oleoyl-CoA: lysophosphatidate acyltransferase (LOA1, ALE1, TGL4, SLC1, TGL5)
4. Transport: PA(14:1(11Z)/16:1(9Z)) [Mitochondrial Outer Membrane] => PA(14:1(11Z)/16:1(9Z)) [Inner Membrane]; transporter: Ups1/Mdm35p heterodimer (UPS1, MDM35)
5. Transport: PA(14:1(11Z)/16:1(9Z)) [Endoplasmic Reticulum] => PA(14:1(11Z)/16:1(9Z)) [Mitochondrial Outer Membrane]; transporter: ERMES COMPLEX (MMM1, MDM12, MDM10, MDM34)
6. Cytidine triphosphate + Hydrogen Ion + PA(14:1(11Z)/16:1(9Z)) => CDP-DG(14:1(11Z)/16:1(9Z)) + Pyrophosphate; enzyme: Phosphatidate cytidylyltransferase (CDS1, TAM41); EC 2.7.7.41
7. CDP-DG(14:1(11Z)/16:1(9Z)) + Glycerol 3-phosphate => Cytidine monophosphate + Hydrogen Ion + PGP(14:1(11Z)/16:1(9Z)); enzyme: CDP-diacylglycerol--glycerol-3-phosphate 3-phosphatidyltransferase (PGS1); EC 2.7.8.5
8. Water + PGP(14:1(11Z)/16:1(9Z)) => PG(14:1(11Z)/16:1(9Z)) + Phosphate; enzyme: Phosphatidylglycerophosphatase GEP4, mitochondrial (GEP4); EC 3.1.3.27
9. CDP-DG(16:1(11Z)/16:1(9Z)) + PG(14:1(11Z)/16:1(9Z)) => Cytidine monophosphate + Hydrogen Ion + CL(14:1(11Z)/16:1(9Z)/16:1(11Z)/16:1(9Z)); enzyme: Cardiolipin synthase (CMP-forming) (CRD1); EC 2.7.8.41
10. CL(14:1(11Z)/16:1(9Z)/16:1(11Z)/16:1(9Z)) => CL(14:1(11Z)/16:1(9Z)/16:1(11Z)/16:1(9Z)) (the change is not specified)
11. CL(14:1(11Z)/16:1(9Z)/16:1(11Z)/16:1(9Z)) => 1-MLCL(0:0/16:0/16:0/16:0); enzyme: lipase Cldp1 (CENPK1137D_3078)
12. 1-MLCL(0:0/16:0/16:0/16:0) => 2-MLCL(16:0/16:0/16:0/0:0)
13. 2-MLCL(16:0/16:0/16:0/0:0) => 2-MLCL(16:0/16:0/16:0/0:0) (the change is not specified)
14. 2-MLCL(16:0/16:0/16:0/0:0) => CL(14:1(11Z)/16:1(9Z)/16:1(11Z)/16:1(9Z)); enzyme: transacylase Taz1p (CENPK1137D_1833)

Proteins:
Glycerol-3-phosphate O-acyltransferase 2 (GPT2, P36148); Glycerol-3-phosphate O-acyltransferase 1 (SCT1, P32784); acyl-CoA:lyso-phospholipid acyltransferase (ALE1, Q08548); Probable 1-acyl-sn-glycerol-3-phosphate acyltransferase (SLC1, P33333); Lipase 4 (TGL4, P36165); Lysophosphatidic acid:oleoyl-CoA acyltransferase 1 (LOA1, Q06508); Lipase 5 (TGL5, Q12043); CDP-diacylglycerol--glycerol-3-phosphate 3-phosphatidyltransferase (PGS1, P25578); Phosphatidate cytidylyltransferase, mitochondrial (TAM41, P53230); Phosphatidylglycerophosphatase GEP4, mitochondrial (GEP4, P38812); Protein UPS1, mitochondrial (UPS1, Q05776); Mitochondrial distribution and morphology protein 34 (MDM34, P53083); Phosphatidate cytidylyltransferase (CDS1, P38221); Mitochondrial distribution and morphology protein 35 (MDM35, O60200); Maintenance of mitochondrial morphology protein 1 (MMM1, P41800); Mitochondrial distribution and morphology protein 10 (MDM10, P18409); Mitochondrial distribution and morphology protein 12 (MDM12, Q92328); Cardiolipin synthase (CMP-forming) (CRD1, Q07560); lipase Cldp1 (CENPK1137D_3078, N1P9W4); transacylase Taz1p (CENPK1137D_1833, N1NWI7)

Metabolites:
(2E)-Hexadecenoyl-CoA; 1-MLCL(0:0/16:0/16:0/16:0); 1-palmitoylglycerol 3-phosphate; 2-MLCL(16:0/16:0/16:0/0:0); CDP-DG(14:1(11Z)/16:1(9Z)); CDP-DG(16:1(11Z)/16:1(9Z)); CL(14:1(11Z)/16:1(9Z)/16:1(11Z)/16:1(9Z)); Coenzyme A; Cytidine monophosphate; Cytidine triphosphate; Glycerol 3-phosphate; Glycerone phosphate; Hydrogen Ion; NADP; NADPH; PA(14:1(11Z)/16:1(9Z)); PG(14:1(11Z)/16:1(9Z)); PGP(14:1(11Z)/16:1(9Z)); Palmityl-CoA; Phosphate; Pyrophosphate; Water

Summary:
The biosynthesis of cardiolipin (CL) begins in the endoplasmic reticulum. Glycerone phosphate interacts with an NADPH resulting in the release of NADP and glycerol 3-phosphate. Glycerol 3-phosphate reacts with glycerol-3-phosphate O-acyltransferase resulting in the release of 1-acyl-sn-glycerol 3-phosphate (lysophosphatidic acid or LysoPA). The resulting compound reacts with an acyl-CoA via lysophosphatidate acyltransferase, resulting in the release of a phosphatidic acid (PA or 1,2-diacyl-sn-glycerol 3-phosphate). Phosphatidic acid is transported to the mitochondrial outer membrane. Once in, it gets transported into the mitochondrial inner membrane. The phosphatidic acid reacts with cytidine triphosphate through a phosphatidate cytidyltransferase resulting in the release of a CDP-diacylglycerol (CDP-DG). The resulting compound reacts with a glycerol 3-phosphate through a CDP-diacylglycerol-glycerol-3-phosphate 3-phosphatidyltransferase resulting in the release of cytidine monophosphate and phosphatidylglycerophosphate (PGP). PGP reacts with phosphatidylglycerophosphatase GEP4 resulting in the release of phosphatidylglycerol (PG). PG reacts with a CDP-DG through a cardiolipin synthase resulting in the release of CL and cytidine monophosphate. Cardiolipin remodelling begins with the removal of an acyl chain to form 1-monolysocardiolipin (1-MLCL) via the lipase Cld1p. This is followed by the enzyme Taz1p transferring an acyl chain from a phospholipid (e.g. phosphatidylcholine) to reform cardiolipin.

References:
PMID 8196651, PMID 7961476, PMID 15210723, PMID 7476212, PMID 8789261, PMID 9169874, PMID 11544256, PMID 8196765, PMID 24374639, PMID 7608137, PMID 1332308, PMID 8972579, PMID 8203164